Fatty acid elongation in Roseburia inulinivorans DSM 16841
Subsystem of . (ModelSEED/MicrobiomeNotebooks), a genome-scale metabolic model of Roseburia inulinivorans DSM 16841. It holds 12 reactions and 2 genes.
The model file names no subsystems; reactions are grouped by the subsystem or pathway that their identifiers have in BiGG, VMH, KEGG or MetaCyc, so a group may be only a fragment of its pathway.

reaction | equation | compartment | EC | gene rule | PMID
rxn03248_c0: Hexanoyl-CoA:acetyl-CoA C-acyltransferase | CoA + 3-Oxooctanoyl-CoA -> Acetyl-CoA + Hexanoyl-CoA | cytosol | 2.3.1.16 | ANKNCD_07270 | -
rxn00874_c0: butanoyl-CoA:acetyl-CoA C-butanoyltransferase | Acetyl-CoA + Butyryl-CoA <-> CoA + 3-Oxohexanoyl-CoA | cytosol | 2.3.1.16, 2.3.1.9 | ANKNCD_07270 or ANKNCD_07270 | -
rxn03245_c0: (S)-Hydroxydecanoyl-CoA hydro-lyase | (S)-Hydroxydecanoyl-CoA <-> H2O + (2E)-Decenoyl-CoA | cytosol | 4.2.1.17, 4.2.1.74 | ANKNCD_19125 | -
rxn02911_c0: (S)-3-Hydroxydodecanoyl-CoA hydro-lyase | (S)-3-Hydroxydodecanoyl-CoA <-> H2O + (2E)-Dodecenoyl-CoA | cytosol | 4.2.1.17, 4.2.1.74 | ANKNCD_19125 | -
rxn03240_c0: (S)-3-Hydroxyhexadecanoyl-CoA hydro-lyase | (S)-3-Hydroxyhexadecanoyl-CoA <-> H2O + (2E)-Hexadecenoyl-CoA | cytosol | 4.2.1.17, 4.2.1.74 | ANKNCD_19125 | -
rxn02680_c0: Octanoyl-CoA:acetyl-CoA C-acyltransferase | CoA + 3-Oxodecanoyl-CoA -> Acetyl-CoA + Octanoyl-CoA | cytosol | 2.3.1.16 | ANKNCD_07270 | -
rxn02804_c0: myristoyl-CoA:acetylCoA C-myristoyltransferase | CoA + 3-Oxopalmitoyl-CoA -> Acetyl-CoA + Myristoyl-CoA | cytosol | 2.3.1.155, 2.3.1.16 | ANKNCD_07270 | -
rxn03247_c0: (S)-Hydroxyoctanoyl-CoA hydro-lyase | (S)-Hydroxyoctanoyl-CoA <-> H2O + (2E)-Octenoyl-CoA | cytosol | 4.2.1.17, 4.2.1.74 | ANKNCD_19125 | -
rxn03243_c0: Decanoyl-CoA:acetyl-CoA C-acyltransferase | CoA + 3-Oxododecanoyl-CoA -> Acetyl-CoA + Decanoyl-CoA | cytosol | 2.3.1.16 | ANKNCD_07270 | -
rxn03241_c0: (S)-3-Hydroxytetradecanoyl-CoA hydro-lyase | (S)-3-Hydroxytetradecanoyl-CoA <-> H2O + (2E)-Tetradecenoyl-CoA | cytosol | 4.2.1.17, 4.2.1.74 | ANKNCD_19125 | -
rxn03250_c0: (S)-Hydroxyhexanoyl-CoA hydro-lyase | (S)-Hydroxyhexanoyl-CoA <-> H2O + (2E)-Hexenoyl-CoA | cytosol | 4.2.1.-, 4.2.1.17, 4.2.1.74 | ANKNCD_19125 | -
rxn06510_c0: Lauroyl-CoA:acetyl-CoA C-acyltransferase | CoA + 3-Oxotetradecanoyl-CoA -> Acetyl-CoA + Lauroyl-CoA | cytosol | 2.3.1.16 | ANKNCD_07270 | -